1340842.3 (emmamglass/PATHGENN): Aminobenzoate degradation
Organism: Campylobacter jejuni subsp. jejuni str. RM3420
7 reactions and 8 genes.
The model file names no subsystems; reactions are grouped by the subsystem or pathway that their identifiers have in BiGG, VMH, KEGG or MetaCyc, so a group may be only a fragment of its pathway.
The model names genes by KEGG entries, such as trd:THERU_05875. These are probably homologs, not this organism's own genes.

1. 4-Nitrophenylphosphatase (rxn27618_c), EC 3.1.3.1, 3.1.3.2, 3.1.3.41
   4-Nitrophenyl phosphate + H2O ⇌ PNP + Phosphate  (cytosol)
   Genes: trd:THERU_05875

2. vanillin:NAD oxidoreductase (rxn03969_c), EC 1.2.1.67
   Vanillin + H2O + NAD ⇌ Vanillate + NADH + 2 H+  (cytosol)
   Genes: phr:C6569_00880

3. Acylamide aminohydrolase (rxn03869_c), EC 3.5.1.4
   Benzamide + H2O → NH3 + Benzoate  (cytosol)
   Genes: lagg:B0E33_10030 or vei:Veis_0353

4. Nitrile aminohydrolase (rxn03870_c), EC 3.5.5.1
   Cyanobenzene + 2 H2O ⇌ NH3 + Benzoate  (cytosol)
   Genes: cji:CJSA_0999

5. Benzoyl phosphate phosphohydrolase (rxn01034_c), EC 3.6.1.7
   Benzoyl phosphate + H2O → Phosphate + H+ + Benzoate  (cytosol)
   Genes: laca:LAC1533_1324

6. 4-Hydroxybenzoate Carboxy-Lyase (Phenol-Forming) (rxn00921_c), EC 4.1.1.61
   4-Hydroxybenzoate + H+ → Phenol + CO2  (cytosol)
   Genes: cjj:CJJ81176_0789

7. (S)-2-Hydroxy-2-Phenylacetate:Acceptor 2-Oxidoreductase (rxn07479_c), EC 1.1.99.31
   (S)-Mandelate + FMN ⇌ FMNH2 + Benzoylformate  (cytosol)
   Genes: bhm:D558_0941

Genes: trd:THERU_05875, phr:C6569_00880, lagg:B0E33_10030, vei:Veis_0353, cji:CJSA_0999, laca:LAC1533_1324, cjj:CJJ81176_0789, bhm:D558_0941